One subsystem of iEcSMS35_1347 (pascalaldo/bigg_models_data), a genome-scale metabolic model of an organism or community that the file does not name: 8 reactions and 10 genes.
The model file names no subsystems; reactions are grouped by the subsystem or pathway that their identifiers have in BiGG, VMH, KEGG or MetaCyc, so a group may be only a fragment of its pathway.

reaction | equation | compartment | EC | gene rule | PMID
Isocitrate lyase | Isocitrate => Glyoxylate + Succinate | cytosol | 4.1.3.1 | EcSMS35_4469 | -
malate synthase | Acetyl-CoA + Glyoxylate + H2O => CoA + H+ + L-Malate | cytosol | 2.3.3.9 | EcSMS35_4468 or EcSMS35_3253 | -
malic enzyme (NAD) | L-Malate + NAD+ => CO2 + NADH + Pyruvate | cytosol | 1.1.1.38, 1.1.1.39 | EcSMS35_1695 | -
malic enzyme (NADP) | L-Malate + NADP+ => CO2 + NADPH + Pyruvate | cytosol | 1.1.1.40 | EcSMS35_2609 | -
inorganic diphosphatase | H2O + Diphosphate => H+ + 2 Phosphate | cytosol | 3.6.1.1 | EcSMS35_2869 or EcSMS35_4704 or EcSMS35_2650 | -
inorganic triphosphatase | H2O + Inorganic triphosphate => H+ + Phosphate + Diphosphate | cytosol | 3.6.1.25 | EcSMS35_2650 or EcSMS35_2869 | -
phosphoenolpyruvate carboxylase | CO2 + H2O + Phosphoenolpyruvate => H+ + Oxaloacetate + Phosphate | cytosol | 4.1.1.31 | EcSMS35_4403 | -
phosphoenolpyruvate carboxykinase | ATP + Oxaloacetate => ADP + CO2 + Phosphoenolpyruvate | cytosol | 4.1.1.49 | EcSMS35_3682 | -

Subsystem: Anaplerotic Reactions